One subsystem of Path2Models BMID000000140401, a genome-scale metabolic model of Geobacter sp. (strain M18): 15 reactions and 13 genes.
The model assigns no subsystems; reactions are grouped by the KEGG pathway of their KEGG reaction, so a group may be only a fragment of its pathway. Arrows are two-way because the pipeline did not curate directions.

reaction | equation | compartment | EC | gene rule | PMID
butanoyl-CoA:acetyl-CoA C-butanoyltransferase | CoA + 3-oxohexanoyl-CoA <-> acetyl-CoA(4-) + butanoyl-CoA | intracellular | 2.3.1.155, 2.3.1.16, 2.3.1.9 | GM18_1285 or GM18_2086 or GM18_2694 or GM18_2109 | -
Hexanoyl-CoA:acetyl-CoA C-acyltransferase | CoA + 3-oxooctanoyl-CoA <-> acetyl-CoA(4-) + hexanoyl-CoA | intracellular | 2.3.1.155, 2.3.1.16, 2.3.1.9 | GM18_2109 | -
Octanoyl-CoA:acetyl-CoA C-acyltransferase | CoA + 3-oxodecanoyl-CoA <-> acetyl-CoA(4-) + octanoyl-CoA(4-) | intracellular | 2.3.1.155, 2.3.1.16, 2.3.1.9 | GM18_2109 | -
Decanoyl-CoA:acetyl-CoA C-acyltransferase | CoA + 3-oxolauroyl-CoA <-> acetyl-CoA(4-) + decanoyl-CoA | intracellular | 2.3.1.155, 2.3.1.16, 2.3.1.9 | GM18_2109 | -
Lauroyl-CoA:acetyl-CoA C-acyltransferase | CoA + 3-oxotetradecanoyl-CoA <-> acetyl-CoA(4-) + lauroyl-CoA(4-) | intracellular | 2.3.1.155, 2.3.1.16, 2.3.1.9 | GM18_2109 | -
myristoyl-CoA:acetylCoA C-myristoyltransferase | CoA + 3-oxopalmitoyl-CoA(4-) <-> acetyl-CoA(4-) + myristoyl-CoA(4-) | intracellular | 2.3.1.155, 2.3.1.16, 2.3.1.9 | GM18_2109 | -
trans-Hex-2-enoyl-CoA reductase | H(+) + NADPH + trans-hex-2-enoyl-CoA <-> NADP(+) + hexanoyl-CoA | intracellular | 1.3.1.38, 1.3.1.8 | GM18_1288 | -
(S)-hydroxyhexanoyl-CoA:NAD+ oxidoreductase | H(+) + NADH(2-) + 3-oxohexanoyl-CoA <-> (S)-3-hydroxyhexanoyl-CoA + NAD(+) | intracellular | 1.1.1.211, 1.1.1.35 | GM18_2110 | -
(S)-hydroxyoctanoyl-CoA:NAD+ oxidoreductase | H(+) + NADH(2-) + 3-oxooctanoyl-CoA <-> (S)-3-hydroxyoctanoyl-CoA + NAD(+) | intracellular | 1.1.1.211, 1.1.1.35 | GM18_2110 | -
(S)-hydroxydecanoyl-CoA:NAD+ oxidoreductase | H(+) + NADH(2-) + 3-oxodecanoyl-CoA <-> (S)-3-hydroxydecanoyl-CoA + NAD(+) | intracellular | 1.1.1.211, 1.1.1.35 | GM18_2110 | -
(S)-Hydroxydecanoyl-CoA hydro-lyase | H2O + trans-dec-2-enoyl-CoA <-> (S)-3-hydroxydecanoyl-CoA | intracellular | 4.2.1.17, 4.2.1.74 | MetaCyc_GHZL_394_MONOMER or MetaCyc_GHZL_1320_MONOMER or MetaCyc_GHZL_3736_MONOMER | -
(S)-3-hydroxydodecanoyl-CoA:NAD+ oxidoreductase | H(+) + NADH(2-) + 3-oxolauroyl-CoA <-> (S)-3-hydroxylauroyl-CoA + NAD(+) | intracellular | 1.1.1.211, 1.1.1.35 | GM18_2110 | -
(S)-3-Hydroxytetradecanoyl-CoA:NAD+ oxidoreductase | H(+) + NADH(2-) + 3-oxotetradecanoyl-CoA <-> (S)-3-hydroxytetradecanoyl-CoA + NAD(+) | intracellular | 1.1.1.211, 1.1.1.35 | GM18_2110 | -
(S)-3-Hydroxyhexadecanoyl-CoA:NAD+ oxidoreductase | H(+) + NADH(2-) + 3-oxopalmitoyl-CoA(4-) <-> NAD(+) + (S)-3-hydroxypalmitoyl-CoA | intracellular | 1.1.1.211, 1.1.1.35 | GM18_2110 | -
Palmitoyl-CoA hydrolase | H2O + palmitoyl-CoA <-> H(+) + palmitate + CoA | intracellular | 3.1.2.2, 3.1.2.22 | GM18_2126 or GM18_1602 or GM18_2013 or GM18_2111 | -

Subsystem: Fatty acid elongation